AGORA2 Aeromonas hydrophila 187: Miscellaneous
Organism: Aeromonas hydrophila 187
18 reactions and 33 genes.

reaction | equation | compartment | EC | gene rule | PMID
AAPAT: ADP:alpha-D-aldose-1-phosphate adenylyltransferase | ADP + beta-L-Aldose 1-phosphate <-> ADP-aldose + phosphate | cytosol | - | WP_017781531.1 or WP_017782541.1 | -
ALCD1: Alcohol Dehydrogenase (Methanol) | methanol + NAD+ <-> formaldehyde + H+ + NADH | cytosol | 1.1.1.244 | WP_017781668.1 | -
AMDH: Amide hydrolase | Amide + H2O <-> R total + Ammonium | cytosol | - | WP_017783574.1 or F880_RS0120470 or F880_RS0119170 | -
CSDPGS: cyclic 2,3-diphosphoglycerate synthase | 2,3-bisphosphonato-D-glycerate(5-) + ATP + H+ <-> ADP + Cyclic 2,3-bisphospho-D-glycerate + phosphate | cytosol | - | WP_017783454.1 or F880_RS0119370 | -
GLYALDPP: D-Glyceraldehyde 3-phosphate phosphatase | L-arginine + Glyceraldehyde 3-phosphate <-> H+ + L-N2-(2-Carboxyethyl)arginine + phosphate | cytosol | - | F880_RS0110905 or WP_010635923.1 | -
H2CO3D: Carboxylic Acid Dissociation | CO2 + H2O <-> H+ + Bicarbonate | cytosol | 4.2.1.1 | WP_005309014.1 or F880_RS0116945 or F880_RS0103020 or WP_005308055.1 or WP_017781469.1 | -
HMR_9492: Peptidylproline Cis-Trans-Isomerase | Peptidylproline-(Omega=0) <-> Peptidylproline-(Omega=180) | cytosol | 5.2.1.8 | WP_017781396.1 | -
HMR_9498: Methylated-DNA-[Protein]-Cysteine S-Methyltransferase | Protein-L-Cysteine + Dna-Containing-6-O-Methylguanine <-> Protein-S-Methyl-L-Cysteine + Dna-Containing-Guanine | cytosol | 2.1.1.63 | WP_017781387.1 or F880_RS0102300 | -
HMR_9520: S-Adenosyl-L-Methionine:tRNA Guanine N7-Methyltransferase; | tRNA-Containing-N7-Methylguanine + S-Adenosyl-L-homocysteine + H+ <-> tRNA-Guanine + S-Adenosyl-L-methionine | cytosol | 2.1.1.33 | WP_041203146.1 | -
OHNADOR: alcohol:NAD+ oxidoreductase | 2-Hydroxymethylnaphthalene + NAD+ <-> 2-Naphthaldehyde + H+ + NADH | cytosol | - | WP_017781839.1 or WP_017783238.1 or F880_RS0106155 or F880_RS0119070 or WP_017783415.1 or F880_RS0115415 | -
OHOR: alcohol:NAD+ oxidoreductase | 1-Hydroxymethylnaphthalene + NAD+ <-> 1-Naphthaldehyde + H+ + NADH | cytosol | - | F880_RS0106155 or WP_017783238.1 or WP_017781839.1 or F880_RS0115415 or WP_017783415.1 or F880_RS0119070 | -
PDT: NAD+:peptide-diphthamide N-(ADP-D-ribosyl)transferase | NAD+ + Peptide diphthamide <-> H+ + Nicotinamide + Peptide N-(ADP-D-ribosyl)diphthamide | cytosol | - | WP_017783083.1 or F880_RS0116310 | -
POHNADOR: primary_alcohol:NAD+ oxidoreductase | Primary alcohol + NAD+ <-> Aldehyde + H+ + NADH | cytosol | - | F880_RS0119070 or WP_017783415.1 or F880_RS0115415 or WP_017783238.1 or WP_017781839.1 or F880_RS0106155 | -
ALDOR: Aldehyde:oxygen oxidoreductase | Aldehyde + H2O + O2 -> R total + Hydrogen peroxide + H+ | cytosol | - | WP_026140898.1 | -
PPH: [Acetyl-CoA carboxylase] phosphate phosphohydrolase | [Acetyl-CoA carboxylase] phosphate + H2O <-> [Acetyl-CoA carboxylase] + H+ + phosphate | cytosol | - | WP_026141172.1 or WP_000140066.1 | -
PRDX: Peroxidase (Multiple Substrates) | Hydrogen peroxide + methanol -> formaldehyde + 2 H2O | cytosol | 1.11.1.21, 1.11.1.6, 1.11.1.7 | F880_RS0114255 or (WP_005299113.1 or F880_RS0114255 or WP_017782226.1) | -
SOHOR: Secondary_alcohol:NAD+ oxidoreductase | Secondary alcohol + NAD+ <-> H+ + Ketone + NADH | cytosol | - | F880_RS0106155 or WP_017781839.1 or WP_017783238.1 or F880_RS0115415 or F880_RS0119070 or WP_017783415.1 | -
r0644: (S)-Methylmalonate Semialdehyde:Oxygen Oxidoreductase Valine, Leucine And Isoleucine Degradation | Methylmalonate + Hydrogen peroxide + H+ <-> 2-methyl-3-oxopropanoate + H2O + O2 | cytosol | 1.2.3.1 | WP_026140898.1 | -